One subsystem of P1_G5 (Mvgnu/glyclact), a genome-scale metabolic model of an organism or community that the file does not name: 19 reactions and 3 genes.
The model file names no subsystems; reactions are grouped by the subsystem or pathway that their identifiers have in BiGG, VMH, KEGG or MetaCyc, so a group may be only a fragment of its pathway.

1. 1 Pyrroline 2 carboxylate cyclation
   5-Amino-2-oxopentanoate <-> 1-Pyrroline-2-carboxylate + H2O + H+  (cytosol)
   Genes: none (spontaneous)

2. Aminopeptidase  Ala His
   L alaninylhistidine + H2O -> L-Alanine + L-Histidine  (cytosol)
   Genes: IMGEGHBA_00901 or IMGEGHBA_00962

3. Aminopeptidase  Ala Leu
   L alaninylleucine + H2O -> L-Alanine + L-Leucine  (cytosol)
   Genes: IMGEGHBA_00901 or IMGEGHBA_00962

4. Hydrolysis of Leucylleucine in the small intestine for cellular uptake, EC 3.4.13
   H2O + Leucylleucine <-> 2 L-Leucine  (cytosol)
   Genes: IMGEGHBA_00901 or IMGEGHBA_00962

5. Aminopeptidase  Ala Thr
   L alaninylthreonine + H2O -> L-Alanine + L-Threonine  (cytosol)
   Genes: IMGEGHBA_00901 or IMGEGHBA_00962

6. Aminopeptidase  Ala Trp
   L alaninyltryptophan + H2O -> L-Alanine + L-Tryptophan  (cytosol)
   Genes: IMGEGHBA_00901 or IMGEGHBA_00962

7. Aminopeptidase  Gly Gln
   L glycinylglutamine + H2O -> L-Glutamine + Glycine  (cytosol)
   Genes: IMGEGHBA_00901 or IMGEGHBA_00962

8. Aminopeptidase  Gly Glu
   L glycinylglutamate + H2O -> L-Glutamate + Glycine  (cytosol)
   Genes: IMGEGHBA_00901 or IMGEGHBA_00962

9. Aminopeptidase  Gly Met
   L Glycinylmethionine + H2O -> Glycine + L-Methionine  (cytosol)
   Genes: IMGEGHBA_00901 or IMGEGHBA_00962

10. Aminopeptidase  Gly Ser
   L glycinylserine + H2O -> Glycine + L-Serine  (cytosol)
   Genes: IMGEGHBA_00901 or IMGEGHBA_00962

11. Aminopeptidase  His Gly
   H2O + L histidinylglycine -> Glycine + L-Histidine  (cytosol)
   Genes: IMGEGHBA_00901 or IMGEGHBA_00962

12. Aminopeptidase  His His
   H2O + L histidinylhistidine -> 2 L-Histidine  (cytosol)
   Genes: IMGEGHBA_00901 or IMGEGHBA_00962

13. Beta Alaninamide amidohydrolase
   Beta Alaninamide + H2O -> Beta-Alanine + Ammonium  (cytosol)
   Genes: IMGEGHBA_02825

14. Beta alanine L alanine dipeptidase
   Beta alanylL alanine + H2O -> D-Alanine + L-Alanine  (cytosol)
   Genes: IMGEGHBA_02825

15. Beta alanine beta alanine dipeptidase
   Beta alanyl beta alanine + H2O -> 2 D-Alanine  (cytosol)
   Genes: IMGEGHBA_02825

16. Beta alanine L glycine dipeptidase
   Beta alanylL glycine + H2O -> D-Alanine + Glycine  (cytosol)
   Genes: IMGEGHBA_02825

17. Beta alanine L leucine dipeptidase
   Beta alanylL leucine + H2O -> D-Alanine + L-Leucine  (cytosol)
   Genes: IMGEGHBA_02825

18. Hydrolysis of glycylycine for uptake
   Glycylglycine + H2O -> 2 Glycine  (cytosol)
   Genes: IMGEGHBA_00901 or IMGEGHBA_00962

19. Hydrolysis of glycylphenylalanine, EC 3.4.11.2
   Glycylphenylalanine + H2O -> Glycine + L-Phenylalanine  (cytosol)
   Genes: IMGEGHBA_00901 or IMGEGHBA_00962

Subsystem: Alternate Carbon and Nitrogen source, Dipeptide Metabolism